Quek2008 - Genome-scale metabolic network of Mus musculus (ankueken/concordant_complexes): Glycerophospholipid metabolism
Organism: an organism or community that the file does not name
39 reactions.
The model file names no subsystems; reactions are grouped by the subsystem or pathway that their identifiers have in BiGG, VMH, KEGG or MetaCyc, so a group may be only a fragment of its pathway.

reaction | equation | compartment | EC | gene rule | PMID
R00842: sn-Glycerol-3-phosphate:NAD+ 2-oxidoreductase | sn-Glycerol 3-phosphate ⇌ NADH + H+ + Glycerone phosphate | cytosol | - | - | -
R00848: sn-Glycerol-3-phosphate:(acceptor) 2-oxidoreductase | sn-Glycerol 3-phosphate ⇌ Glycerone phosphate + FADH2 | cytosol | - | - | -
R01013: Acyl-CoA:glycerone-phosphate O-acyltransferase | Acyl-CoA + Glycerone phosphate → Acylglycerone phosphate | cytosol | - | - | -
R00848_mt: sn-Glycerol-3-phosphate:(acceptor) 2-oxidoreductase | FAD_mt + sn-Glycerol 3-phosphate_mt ⇌ Glycerone phosphate_mt + FADH2_mt | mitochondria | - | - | -
R02030_mt: rxn06081 | CDP-diacylglycerol_mt + Phosphatidylglycerol_mt → CMP_mt + Cardiolipin_mt | mitochondria | - | - | -
R02055_mt: Phsophatidyl-L-serine carboxy-lyase | Phosphatidylserine_mt [mitochondria] → CO2_mt [cytosol] + Phosphatidylethanolamine_mt [mitochondria] | several | - | - | -
R02747: 2-Acyl-sn-glycero-3-phosphocholine acylhydrolase | H2O + 2-Acyl-sn-glycero-3-phosphocholine → Fatty acid + sn-glycero-3-Phosphocholine | cytosol | - | - | -
R03417: L-2-Lysophosphatidylethanolamine aldehydohydrolase | H2O + 2-Acyl-sn-glycero-3-phosphoethanolamine → Fatty acid + sn-glycero-3-Phosphoethanolamine | cytosol | - | - | -
R06872_mt: Acyl-CoA:sn-glycerol-3-phosphate 2-O-acyltransferase | Acyl-CoA_mt + sn-Glycerol 3-phosphate_mt → CoA_mt + 2-Acyl-sn-glycerol 3-phosphate_mt | mitochondria | - | - | -
R06872: Acyl-CoA:sn-glycerol-3-phosphate 2-O-acyltransferase | Acyl-CoA + sn-Glycerol 3-phosphate → 2-Acyl-sn-glycerol 3-phosphate | cytosol | - | - | -
R07390_mt: cardiolipin synthase | 2 Phosphatidylglycerol_mt → Glycerol_mt + Cardiolipin_mt | mitochondria | - | - | -
R01021: ATP:choline phosphotransferase | ATP + Choline ⇌ ADP + Choline phosphate | cytosol | - | - | -
R01890: CTP:choline-phosphate cytidylyltransferase | CTP + Choline phosphate → Pyrophosphate + CDP-choline | cytosol | - | - | -
R01321: CDPcholine:1,2-diacylglycerol cholinephosphotransferase | CDP-choline + 1,2-Diacyl-sn-glycerol → CMP + Phosphatidylcholine | cytosol | - | - | -
R01310: Phosphatidylcholine phosphatidohydrolase | H2O + Phosphatidylcholine → Choline + Phosphatidate | cytosol | - | - | -
R01023: Acetyl-CoA:choline O-acetyltransferase | Acetyl-CoA + Choline → Acetylcholine | cytosol | - | - | -
R01026: Acetylcholine aectylhydrolase | H2O + Acetylcholine → Acetate + Choline | cytosol | - | - | -
R01799: CTP:phosphatidate cytidyltransferase | CTP + Phosphatidate → Pyrophosphate + CDP-diacylglycerol | cytosol | - | - | -
R01801: CDPdiacylglycerol:sn-glycerol-3-phosphate 3-phosphatidyltransferase | sn-Glycerol 3-phosphate + CDP-diacylglycerol → CMP + Phosphatidylglycerophosphate | cytosol | - | - | -
R02029: Phosphatidylglycerophosphate phosphohydrolase | H2O + Phosphatidylglycerophosphate → Phosphatidylglycerol | cytosol | - | - | -
R02030: rxn06081 | CDP-diacylglycerol + Phosphatidylglycerol → CMP + Cardiolipin | cytosol | - | - | -
R07390: cardiolipin synthase | 2 Phosphatidylglycerol → Glycerol + Cardiolipin | cytosol | - | - | -
R01315: Phosphatidylcholine 2-acylhydrolase | H2O + Phosphatidylcholine → Fatty acid + 1-Acyl-sn-glycero-3-phosphocholine | cytosol | - | - | -
R02746: 1-Acyl-sn-glycero-3-phosphocholine acylhydrolase | H2O + 1-Acyl-sn-glycero-3-phosphocholine → Fatty acid + sn-glycero-3-Phosphocholine | cytosol | - | - | -
R02114: Phosphatidylcholine:sterol O-acyltransferase | Phosphatidylcholine + Sterol → Steryl ester + 1-Acyl-sn-glycero-3-phosphocholine | cytosol | - | - | -
R07377: rxn07255 | L-Serine + Phosphatidylcholine → Choline + Phosphatidylserine | cytosol | - | - | -
R02055: Phsophatidyl-L-serine carboxy-lyase | Phosphatidylserine → CO2 + Phosphatidylethanolamine | cytosol | - | - | -
R02051: Phosphatidylethanolamine phosphatidohydrolase | H2O + Phosphatidylethanolamine → Ethanolamine + Phosphatidate | cytosol | - | - | -
R01468: ATP:ethanolamine O-phosphotransferase | ATP + Ethanolamine → ADP + Ethanolamine phosphate | cytosol | - | - | -
R02038: CTP:ethanolamine-phosphate cytidylyltransferase | CTP + Ethanolamine phosphate → Pyrophosphate + CDP-ethanolamine | cytosol | - | - | -
R02057: CDPethanolamine:1,2-diacylglycerol ethanolaminephosphotransferase | CDP-ethanolamine + 1,2-Diacyl-sn-glycerol → CMP + Phosphatidylethanolamine | cytosol | - | - | -
R02053: Phosphatidylethanolamine 2-acylhydrolase | H2O + Phosphatidylethanolamine → Fatty acid + 1-Acyl-sn-glycero-3-phosphoethanolamine | cytosol | - | - | -
R03416: 1-Acyl-sn-glycero-3-phosphoethanolamine aldehydohydrolase | H2O + 1-Acyl-sn-glycero-3-phosphoethanolamine → Fatty acid + sn-glycero-3-Phosphoethanolamine | cytosol | - | - | -
R02056: S-Adenosyl-L-methionine:phosphatidylethanolamine N-methyltransferase | S-Adenosyl-L-methionine + Phosphatidylethanolamine → S-Adenosyl-L-homocysteine + Phosphatidyl-N-methylethanolamine | cytosol | - | - | -
R03424: S-Adenosyl-L-methionine:phosphatidyl-N-methylethanolamine | S-Adenosyl-L-methionine + Phosphatidyl-N-methylethanolamine → S-Adenosyl-L-homocysteine + Phosphatidyl-N-dimethylethanolamine | cytosol | - | - | -
R01320: S-Adenosyl-L-methionine:phosphatidyl-N-methylethanolamine | S-Adenosyl-L-methionine + Phosphatidyl-N-dimethylethanolamine → S-Adenosyl-L-homocysteine + Phosphatidylcholine | cytosol | - | - | -
R07376: rxn07254 | L-Serine + Phosphatidylethanolamine → Ethanolamine + Phosphatidylserine | cytosol | - | - | -
R06870: Phosphoethanolamine phosphohydrolase | H2O + Ethanolamine phosphate → Ethanolamine | cytosol | - | - | -
R06871: Phosphocholine phosphohydrolase | H2O + Choline phosphate → Choline | cytosol | - | - | -